Fatty acid metabolism in Homo sapiens
Subsystem of Generic genome-scale metabolic model of Homo sapiens (QuantitativeBiology/ai-hackathon-humangem), a genome-scale metabolic model of Homo sapiens. It holds 44 reactions and 10 genes.

1. mead acid (omega-1)-hydroxylase, EC 1.14.14.1
   H+ + mead acid + NADPH + O2 -> H2O + NADP+ + 19-hydroxy-(5Z,8Z,11Z)-eicosatrienoate  (endoplasmic reticulum)
   Genes: CYP2E1
   Evidence: PMID 18577768

2. eicosapentaenoate (omega-1)-hydroxylase, EC 1.14.14.1
   EPA + H+ + NADPH + O2 -> H2O + NADP+ + 19-hydroxy-(5Z,8Z,11Z,14Z,17Z)-eicosapentaenoate  (endoplasmic reticulum)
   Genes: CYP2E1
   Evidence: PMID 18577768

3. docosahexaenoate (omega-1)-hydroxylase, EC 1.14.14.1
   DHA + H+ + NADPH + O2 -> H2O + NADP+ + 21-hydroxy-(4Z,7Z,10Z,13Z,16Z,19Z)-docosahexaenoate  (endoplasmic reticulum)
   Genes: CYP2E1
   Evidence: PMID 18577768

4. laurate (omega-1)-hydroxylase, EC 1.14.14.1
   H+ + lauric acid + NADPH + O2 -> H2O + NADP+ + 11-hydroxydodecanoate  (endoplasmic reticulum)
   Genes: CYP2E1
   Evidence: PMID 10553002

5. MAR20046, EC 1.2.1.3
   H2O + hexadecenal + NAD+ -> 2 H+ + NADH + (E)-hexadec-2-enoate  (endoplasmic reticulum)
   Genes: ALDH3A2

6. MAR20047, EC 1.2.1.3
   H2O + hexadecenal + NAD+ -> 2 H+ + NADH + (E)-hexadec-2-enoate  (cytosol)
   Genes: ALDH3A2

7. MAR20048, EC 1.2.1.48
   2 H+ + NADH + palmitate -> H2O + hexadecanal + NAD+  (endoplasmic reticulum)
   Genes: ALDH3A2

8. MAR20049, EC 1.2.1.-
   H2O + NAD+ + 22-oxodocosanoate -> 2 H+ + NADH + docosanedioic acid  (endoplasmic reticulum)
   Genes: ALDH3A2

9. MAR20050, EC 1.2.1.-
   H2O + NAD+ + 22-oxodocosanoate -> 2 H+ + NADH + docosanedioic acid  (cytosol)
   Genes: ALDH3A2

10. MAR20051, EC 1.2.1.-
   2(S)-pristanal + H2O + NAD+ -> 2 H+ + NADH + (2S)-pristanic acid  (endoplasmic reticulum)
   Genes: ALDH3A2

11. MAR20053, EC 1.2.1.48
   H2O + NAD+ + octadecanal -> 2 H+ + NADH + stearate  (endoplasmic reticulum)
   Genes: ALDH3A2

12. MAR20054, EC 1.2.1.48
   H2O + NAD+ + octadecanal -> 2 H+ + NADH + stearate  (cytosol)
   Genes: ALDH3A2

13. MAR20055, EC 1.2.1.3, 1.2.1.48, 1.2.1.5
   2 H+ + lauric acid + NADH -> H2O + NAD+ + dodecanal  (endoplasmic reticulum)
   Genes: ALDH3A2

14. MAR20057, EC 1.2.1.3, 1.2.1.48, 1.2.1.5
   H2O + NAD+ + decanal -> decanoic acid + 2 H+ + NADH  (endoplasmic reticulum)
   Genes: ALDH3A2

15. MAR20058, EC 1.2.1.3, 1.2.1.48, 1.2.1.5
   H2O + NAD+ + decanal -> decanoic acid + 2 H+ + NADH  (cytosol)
   Genes: ALDH3A2

16. MAR20059, EC 1.2.1.48, 1.2.1.5
   H2O + NAD+ + tetradecanal -> 2 H+ + myristic acid + NADH  (endoplasmic reticulum)
   Genes: ALDH3A2

17. myristate (omega-1)-hydroxylase, EC 1.14.14.1
   H+ + myristic acid + NADPH + O2 -> H2O + NADP+ + 13-hydroxytetradecanoate  (endoplasmic reticulum)
   Genes: CYP2E1
   Evidence: PMID 10553002

18. MAR20060, EC 1.2.1.48, 1.2.1.5
   H2O + NAD+ + tetradecanal -> 2 H+ + myristic acid + NADH  (cytosol)
   Genes: ALDH3A2

19. MAR20062, EC 1.2.1.3, 1.2.1.5
   H2O + NAD+ + heptanal -> 2 H+ + heptylic acid + NADH  (endoplasmic reticulum)
   Genes: ALDH3A2

20. MAR20063, EC 1.2.1.3, 1.2.1.5
   H2O + NAD+ + heptanal -> 2 H+ + heptylic acid + NADH  (cytosol)
   Genes: ALDH3A2

21. MAR20067, EC 1.1.1.1
   NAD+ + all-trans-4-hydroxyretinol -> H+ + NADH + all-trans-4-hydroxyretinal  (cytosol)
   Genes: ADH1B

22. MAR20073, EC 3.5.1.23
   H2O + N-(5Z,8Z,11Z,14Z-eicosatetraenoyl)-sphinganine -> arachidonate + sphinganine  (endoplasmic reticulum)
   Genes: ACER3

23. MAR20074, EC 3.5.1.23
   H2O + N-(5Z,8Z,11Z,14Z-eicosatetraenoyl)-sphinganine -> arachidonate + sphinganine  (Golgi apparatus)
   Genes: ACER3

24. MAR20075, EC 3.5.1.23
   H2O + N-(5Z,8Z,11Z,14Z-eicosatetraenoyl)-(4R)-hydroxysphinganine -> arachidonate + phytosphingosine  (endoplasmic reticulum)
   Genes: ACER3

25. MAR20076, EC 3.5.1.23
   H2O + N-(5Z,8Z,11Z,14Z-eicosatetraenoyl)-(4R)-hydroxysphinganine -> arachidonate + phytosphingosine  (Golgi apparatus)
   Genes: ACER3

26. MAR20077, EC 3.5.1.23
   H2O + N-(11Z-eicosenoyl)-sphing-4-enine -> cis-gondoic acid + sphingosine  (endoplasmic reticulum)
   Genes: ACER3

27. MAR20078, EC 3.5.1.23
   H2O + N-(11Z-eicosenoyl)-sphing-4-enine -> cis-gondoic acid + sphingosine  (Golgi apparatus)
   Genes: ACER3

28. MAR20079, EC 3.5.1.23
   H2O + N-(11Z-eicosenoyl)-sphinganine -> cis-gondoic acid + sphinganine  (endoplasmic reticulum)
   Genes: ACER3

29. MAR20080, EC 3.5.1.23
   H2O + N-(11Z-eicosenoyl)-sphinganine -> cis-gondoic acid + sphinganine  (Golgi apparatus)
   Genes: ACER3

30. MAR20081, EC 3.5.1.23
   H2O + N-(11Z-eicosenoyl)-(4R)-hydroxysphinganine -> cis-gondoic acid + phytosphingosine  (endoplasmic reticulum)
   Genes: ACER3

31. MAR20082, EC 3.5.1.23
   H2O + N-(11Z-eicosenoyl)-(4R)-hydroxysphinganine -> cis-gondoic acid + phytosphingosine  (Golgi apparatus)
   Genes: ACER3

32. MAR20083, EC 3.5.1.23
   H2O + N-(9Z-octadecenoyl)-sphing-4-enine -> oleate + sphingosine  (endoplasmic reticulum)
   Genes: ACER3

33. MAR20084, EC 3.5.1.23
   H2O + N-(9Z-octadecenoyl)-sphing-4-enine -> elaidate + sphingosine  (Golgi apparatus)
   Genes: ACER3

34. MAR20085, EC 3.5.1.23
   H2O + N-(9Z-octadecenoyl)-sphinganine -> oleate + sphinganine  (endoplasmic reticulum)
   Genes: ACER3

35. MAR20086, EC 3.5.1.23
   H2O + N-(9Z-octadecenoyl)-sphinganine -> elaidate + sphinganine  (Golgi apparatus)
   Genes: ACER3

36. MAR20087, EC 3.5.1.23
   H2O + N-(9Z-octadecenoyl)-(4R)-hydroxysphinganine -> oleate + phytosphingosine  (endoplasmic reticulum)
   Genes: ACER3

37. MAR20088, EC 3.5.1.23
   H2O + N-(9Z-octadecenoyl)-(4R)-hydroxysphinganine -> elaidate + phytosphingosine  (Golgi apparatus)
   Genes: ACER3

38. MAR20093, EC 3.5.1.60, 3.5.1.99
   H2O + Palmitoylethanolamide -> ethanolamine + palmitate  (cytosol)
   Genes: NAAA

39. MAR20016, EC 1.2.1.48
   2 H+ + NADH + palmitate -> H2O + hexadecanal + NAD+  (cytosol)
   Genes: ALDH3B2 or ALDH3B2 or ALDH3B1 or ALDH3A2

40. MAR20094, EC 3.5.1.99
   H2O + C12:0-Ethanolamide, Didecanoyl Ethanolamide -> ethanolamine + lauric acid  (cytosol)
   Genes: NAAA

41. MAR20056, EC 1.2.1.3, 1.2.1.48, 1.2.1.5
   2 H+ + lauric acid + NADH -> H2O + NAD+ + dodecanal  (cytosol)
   Genes: ALDH3A2

42. MAR20095, EC 3.5.1.99
   H2O + C14:0-Ethanolamide, Tetradecanoyl Ethanolamide -> ethanolamine + myristic acid  (cytosol)
   Genes: NAAA

43. MAR20096, EC 3.5.1.23
   H2O + N-hexadecanoylsphing-4-enine -> palmitate + sphingosine  (cytosol)
   Genes: ASAH1 or NAAA or ACER2 or ASAH2

44. MAR20097, EC 3.5.1.23
   H2O + N-dodecanoylsphing-4-enine -> lauric acid + sphingosine  (cytosol)
   Genes: ASAH1 or NAAA or ACER2 or ASAH2

Genes: ALDH3B2, ALDH3B1, ALDH3A2, CYP2E1, ADH1B, ACER3, NAAA, ASAH1, ACER2, ASAH2